Cholesterol biosynthesis 1 (Bloch pathway) in Homo sapiens
Subsystem of blankName (saracardoso/Metabolic_Models), a genome-scale metabolic model of Homo sapiens. It holds 27 reactions and 21 genes.

- 2 H+ + HMG-CoA + 2 NADPH → (R)-mevalonate + CoA + 2 NADP+ in the cytosol. MAR01440 (EC 1.1.1.34), encoded by HMGCR. PMID 10698924, 11108725, 12454262, 3745272, 3883347.
- (R)-mevalonate + ATP → (R)-5-phosphomevalonate + ADP + H+ in the cytosol. MAR01445 (EC 2.7.1.36), encoded by MVK. PMID 1377680, 14730012, 11108725, 11111075, 12121718, 14730012, 17180682, 7904598.
- (R)-5-diphosphomevalonate + ADP ⇌ (R)-5-phosphomevalonate + ATP in the cytosol. MAR01448 (EC 2.7.4.2), encoded by PMVK. PMID 16519518, 14729858, 10191291, 11108725, 12121718, 14729858, 17180682, 8663599.
- isopentenyl-pPP → dimethylallyl-PP in the cytosol. MAR01454 (EC 5.3.3.2), encoded by IDI1 or IDI2. PMID 8806705, 11108725, 12121718, 17180682, 8806705.
- PPi + presqualene-PP ⇌ 2 farnesyl-PP in the cytosol. MAR01465 (EC 2.5.1.21), encoded by FDFT1. PMID 10896663, 11108725, 1527001, 17180682, 7864626, 8509416.
- H+ + NADPH + presqualene-PP → NADP+ + PPi + squalene in the cytosol. MAR01467 (EC 2.5.1.21), encoded by FDFT1. PMID 10896663, 10449533, 1527001, 7864626, 8509416.
- H+ + NADPH + O2 + squalene → H2O + NADP+ + squalene 2,3-oxide in the cytosol. MAR01470 (EC 1.14.13.132), encoded by SQLE. PMID 10666321, 10484604, 10666321, 11108725, 7946524, 8993542.
- squalene 2,3-oxide → lanosterol in the cytosol. MAR01473 (EC 5.4.99.7), encoded by LSS. PMID 8593458, 5918048, 10484604, 11108725, 7639730, 7946524, 8993542.
- H+ + lanosterol + NADPH + O2 → 4,4-dimethyl-14alpha-hydroxymethyl-5alpha-cholesta-8,24-dien-3beta-ol + H2O + NADP+ in the cytosol. MAR01477 (EC 1.14.13.70), encoded by CYP51A1. Closed in the default model.
- 4,4-dimethyl-14alpha-hydroxymethyl-5alpha-cholesta-8,24-dien-3beta-ol + H+ + NADPH + O2 → 4,4-dimethyl-14alpha-formyl-5alpha-cholesta-8,24-dien-3beta-ol + 2 H2O + NADP+ in the cytosol. MAR01478 (EC 1.14.13.70), encoded by CYP51A1. Closed in the default model.
- 4,4-dimethyl-14alpha-formyl-5alpha-cholesta-8,24-dien-3beta-ol + NADPH + O2 → 4,4-dimethyl-5alpha-cholesta-8,14,24-trien-3beta-ol + formate + H2O + NADP+ in the cytosol. MAR01479 (EC 1.14.13.70), encoded by CYP51A1. PMID 11111101. Closed in the default model.
- 4,4-dimethyl-5alpha-cholesta-8,14,24-trien-3beta-ol + H+ + NADPH → 14-demethyllanosterol + NADP+ in the cytosol. MAR01484 (EC 1.3.1.70), encoded by LBR or TM7SF2. PMID 16784888, 11969204, 7946524.
- 14-demethyllanosterol + H+ + NADPH + O2 → 4alpha-hydroxymethyl-4beta-methyl-5alpha-cholesta-8,24-dien-3beta-ol + H2O + NADP+ in the cytosol. MAR01490 (EC 1.14.13.72), encoded by MSMO1 or FAXDC2.
- 4alpha-hydroxymethyl-4beta-methyl-5alpha-cholesta-8,24-dien-3beta-ol + H+ + NADPH + O2 → 4alpha-formyl-4beta-methyl-5alpha-cholesta-8,24-dien-3beta-ol + 2 H2O + NADP+ in the cytosol. MAR01493 (EC 1.14.13.72), encoded by MSMO1 or FAXDC2.
- 4alpha-formyl-4beta-methyl-5alpha-cholesta-8,24-dien-3beta-ol + H+ + NADPH + O2 → 4alpha-carboxy-4beta-methyl-5alpha-cholesta-8,24-dien-3beta-ol + H2O + NADP+ in the cytosol. MAR01494 (EC 1.14.13.72), encoded by MSMO1 or FAXDC2.
- 4alpha-carboxy-4beta-methyl-5alpha-cholesta-8,24-dien-3beta-ol + NADP+ → 3-keto-4-methylzymosterol + CO2 + H+ + NADPH in the cytosol. MAR01495 (EC 1.1.1.170), encoded by NSDHL or MAGEA2B or MAGEA2. PMID 10369263, 11969204, 12837764, 14506130, 7946524.
- 3-keto-4-methylzymosterol + 3 H+ + NADP+ ⇌ 4alpha-methylzymosterol + NADPH in the cytosol. MAR01500 (EC 1.1.1.270), encoded by HSD17B7. PMID 11969204, 10544267, 12732193, 12829805.
- 4alpha-methylzymosterol + H+ + NADPH + O2 → 4alpha-hydroxymethyl-5alpha-cholesta-8,24-dien-3beta-ol + H2O + NADP+ in the cytosol. MAR01502 (EC 1.14.13.72), encoded by MSMO1 or FAXDC2.
- 4alpha-hydroxymethyl-5alpha-cholesta-8,24-dien-3beta-ol + H+ + NADPH + O2 → 4alpha-formyl-5alpha-cholesta-8,24-dien-3beta-ol + 2 H2O + NADP+ in the cytosol. MAR01503 (EC 1.14.13.72), encoded by MSMO1 or FAXDC2.
- 4alpha-formyl-5alpha-cholesta-8,24-dien-3beta-ol + H+ + NADPH + O2 → 4alpha-carboxy-5alpha-cholesta-8,24-dien-3beta-ol + H2O + NADP+ in the cytosol. MAR01504 (EC 1.14.13.72), encoded by MSMO1 or FAXDC2.
- 4alpha-carboxy-5alpha-cholesta-8,24-dien-3beta-ol + NADP+ → 5alpha-cholesta-8,24-dien-3-one + CO2 + H+ + NADPH in the cytosol. MAR01505 (EC 1.1.1.170), encoded by NSDHL. PMID 14506130.
- 5alpha-cholesta-8,24-dien-3-one + H+ + NADPH → NADP+ + zymosterol in the cytosol. MAR01509 (EC 1.1.1.270), encoded by HSD17B7. PMID 11969204.
- zymosterol → 5alpha-cholesta-7,24-dien-3beta-ol in the cytosol. MAR01512 (EC 5.3.3.5), encoded by EBP. PMID 10391218, 10391219, 12133002, 2422166, 7946524.
- 5alpha-cholesta-7,24-dien-3beta-ol + H+ + NADPH + O2 → 7-dehydrodesmosterol + 2 H2O + NADP+ in the cytosol. MAR01516 (EC 1.14.21.6), encoded by SC5D. PMID 12189593, 12812989, 11969204.
- 7-dehydrodesmosterol + H+ + NADPH → desmosterol + NADP+ in the cytosol. MAR01519 (EC 1.3.1.21), encoded by DHCR7. PMID 9465114, 15670717, 9465114, 11111101.
- desmosterol + H+ + NADPH → cholesterol + NADP+ in the cytosol. MAR01526 (EC 1.3.1.72), encoded by DHCR24. PMID 11519011, 15670717, 7946524, 9465114.
- 4alpha-carboxy-4beta-methyl-5alpha-cholesta-8,24-dien-3beta-ol + NAD+ → 3-keto-4-methylzymosterol + CO2 + H+ + NADH in the cytosol. MAR01496 (EC 1.1.1.170), encoded by NSDHL. PMID 14506130, 10369263, 11969204, 12837764, 14506130, 7946524.